A KEGG organism pathway
Organism: Saccharolobus islandicus Y.G.57.14 (Prokaryotes > Archaea > Thermoproteota > Saccharolobus)
Derived from the reference map by orthology, which does not show that the pathway is active here.

## Genes
YG5714_1322: anthranilate synthase component I [K01657; EC 4.1.3.27]
YG5714_1321: glutamine amidotransferase of anthranilate synthase [K01658; EC 4.1.3.27]
YG5714_0618: glycosyl transferase family 2 [K12990; EC 2.4.1.-]
YG5714_2608: Extracellular ligand-binding receptor [K01999]
YG5714_2611: inner-membrane translocator [K01997]
YG5714_2612: inner-membrane translocator [K01998]
YG5714_2609: ABC transporter related [K01995]
YG5714_2610: ABC transporter related [K01996]
YG5714_0784: beta-lactamase domain protein [K13075; EC 3.1.1.81]
YG5714_2432: AMP-dependent synthetase and ligase [K01897; EC 6.2.1.3]
YG5714_1850: AMP-dependent synthetase and ligase [K01897; EC 6.2.1.3]
YG5714_0837: acyl-CoA synthase [K01897; EC 6.2.1.3]
YG5714_0455: conserved hypothetical protein [K02035]
YG5714_2819: extracellular solute-binding protein family 5 [K02035]
YG5714_2442: maltose ABC transporter, maltose binding protein [K02035]
YG5714_2451: extracellular solute-binding protein family 5 [K02035]
YG5714_2538: extracellular solute-binding protein family 5 [K02035]
YG5714_0464: binding-protein-dependent transport systems inner membrane component [K02033]
YG5714_2820: binding-protein-dependent transport systems inner membrane component [K02033]
YG5714_2873: binding-protein-dependent transport systems inner membrane component [K02033]
YG5714_2447: binding-protein-dependent transport systems inner membrane component [K02033]
YG5714_2539: binding-protein-dependent transport systems inner membrane component [K02033]
YG5714_0463: binding-protein-dependent transport systems inner membrane component [K02034]
YG5714_2816: binding-protein-dependent transport systems inner membrane component [K02034]
YG5714_2874: binding-protein-dependent transport systems inner membrane component [K02034]
YG5714_2448: binding-protein-dependent transport systems inner membrane component [K02034]
YG5714_2540: binding-protein-dependent transport systems inner membrane component [K02034]
YG5714_0462: oligopeptide/dipeptide ABC transporter, ATPase subunit [K02031]
YG5714_2815: oligopeptide/dipeptide ABC transporter, ATPase subunit [K02031]
YG5714_2875: oligopeptide/dipeptide ABC transporter, ATPase subunit [K02031]
YG5714_2449: oligopeptide/dipeptide ABC transporter, ATPase subunit [K02031]
YG5714_2541: oligopeptide/dipeptide ABC transporter, ATPase subunit [K02031]
YG5714_2450: ABC transporter related [K02032]
YG5714_2542: oligopeptide/dipeptide ABC transporter, ATPase subunit [K02032]
YG5714_2814: oligopeptide/dipeptide ABC transporter, ATPase subunit [K02032]
YG5714_2876: oligopeptide/dipeptide ABC transporter, ATPase subunit [K02032]
YG5714_1438: SecY protein [K03076]
YG5714_1874: signal recognition particle-docking protein FtsY [K03110]
YG5714_1237: GTP-binding signal recognition particle SRP54 G-domain protein [K03106; EC 3.6.5.4]

This pathway is Quorum sensing - Saccharolobus islandicus Y.G.57.14.
KEGG pathway siy02024
Class: Cellular Processes > Cellular community - prokaryotes
